# Biosynthesis of secondary metabolites - Sulfurospirillum diekertiae SL2-1 (part 2 of 2)
KEGG pathway suls01110
Organism: Sulfurospirillum diekertiae SL2-1 (Prokaryotes > Bacteria > Campylobacterota > Sulfurospirillum)
Genes are placed on KEGG's reference pathway by orthology. The organism may not use every step.

Further reactions:
* L-Methionine <=> S-Adenosyl-L-methionine. Orthophosphate + Diphosphate + S-Adenosyl-L-methionine <=> ATP + L-Methionine + H2O (R00177, EC 2.5.1.6). Catalysed by S-adenosylmethionine synthetase: Sdiek1_2089.
* Chorismate <=> Prephenate (R01715, EC 5.4.99.5). Catalysed by chorismate mutase / prephenate dehydratase: Sdiek1_0246.
* Prephenate <=> Phenylpyruvate. Prephenate <=> Phenylpyruvate + H2O + CO2 (R01373, EC 4.2.1.51). Catalysed by chorismate mutase / prephenate dehydratase: Sdiek1_0246.
* Phenylpyruvate <=> L-Phenylalanine. L-Phenylalanine + 2-Oxoglutarate <=> Phenylpyruvate + L-Glutamate (R00694, EC 2.6.1.1, 2.6.1.9). Catalysed by aspartate aminotransferase: Sdiek1_1701; histidinol-phosphate aminotransferase: Sdiek1_0247.
* L-Arogenate <=> L-Phenylalanine. L-Arogenate <=> L-Phenylalanine + H2O + CO2 (R00691, EC 4.2.1.51). Catalysed by chorismate mutase / prephenate dehydratase: Sdiek1_0246.
* trans,trans-Farnesyl diphosphate <=> di-trans,poly-cis-Undecaprenyl diphosphate. trans,trans-Farnesyl diphosphate + 8 Isopentenyl diphosphate <=> di-trans,poly-cis-Undecaprenyl diphosphate + 8 Diphosphate (R06447, EC 2.5.1.31). Catalysed by undecaprenyl diphosphate synthase: Sdiek1_0554.
* trans,trans-Farnesyl diphosphate <=> all-trans-Octaprenyl diphosphate. trans,trans-Farnesyl diphosphate + 5 Isopentenyl diphosphate <=> all-trans-Octaprenyl diphosphate + 5 Diphosphate (R09248, EC 2.5.1.90). Catalysed by octaprenyl-diphosphate synthase: Sdiek1_1771.
* Acyl-carrier protein + Malonyl-CoA <=> Malonyl-[acyl-carrier protein]. Malonyl-CoA + Acyl-carrier protein <=> CoA + Malonyl-[acyl-carrier protein] (R01626, EC 2.3.1.39). Catalysed by [acyl-carrier-protein] S-malonyltransferase: Sdiek1_0640.
* Acetyl-CoA <=> Malonyl-CoA. ATP + Acetyl-CoA + HCO3- <=> ADP + Orthophosphate + Malonyl-CoA (R00742, EC 6.4.1.2). Catalysed by acetyl-CoA carboxylase, biotin carboxylase subunit: Sdiek1_2885; acetyl-CoA carboxylase carboxyl transferase subunit alpha: Sdiek1_2346; acetyl-CoA carboxylase carboxyl transferase subunit beta: Sdiek1_0647; acetyl-CoA carboxylase biotin carboxyl carrier protein: Sdiek1_2886.
* Acetaldehyde <=> Acetate. Acetaldehyde + NAD+ + H2O <=> Acetate + NADH + H+ (R00710, EC 1.2.1.3). Catalysed by aldehyde dehydrogenase (NAD+): Sdiek1_0186.
* Acetate <=> Acetyl-CoA. ATP + Acetate + CoA <=> AMP + Diphosphate + Acetyl-CoA (R00235, EC 6.2.1.1). Catalysed by acetyl-CoA synthetase: Sdiek1_2038.
* Acetaldehyde <=> Acetate. Acetaldehyde + NADP+ + H2O <=> Acetate + NADPH + H+ (R00711, EC 1.2.1.-). Catalysed by aldehyde dehydrogenase: Sdiek1_2803.
* Malonyl-CoA <=> Dodecanoyl-[acyl-carrier protein]. Malonyl-CoA + Acetyl-CoA <=> Dodecanoyl-[acyl-carrier protein] (R11671). Catalysed by 3-oxoacyl-[acyl-carrier protein] reductase: Sdiek1_2349, Sdiek1_2713, Sdiek1_2922; enoyl-[acyl-carrier protein] reductase I: Sdiek1_0535; [acyl-carrier-protein] S-malonyltransferase: Sdiek1_0640.
* L-Aspartate <=> Oxaloacetate. L-Aspartate + 2-Oxoglutarate <=> Oxaloacetate + L-Glutamate (R00355, EC 2.6.1.1). Catalysed by aspartate aminotransferase: Sdiek1_1701.
* Oxaloacetate <=> Phosphoenolpyruvate. ATP + Oxaloacetate <=> ADP + Phosphoenolpyruvate + CO2 (R00341, EC 4.1.1.49). Catalysed by phosphoenolpyruvate carboxykinase (ATP): Sdiek1_0727.
* Pyruvate <=> Phosphoenolpyruvate. ATP + Pyruvate + H2O <=> AMP + Phosphoenolpyruvate + Orthophosphate (R00199, EC 2.7.9.2). Catalysed by pyruvate, water dikinase: Sdiek1_1655.
* Pyruvate <=> Phosphoenolpyruvate. ATP + Pyruvate <=> ADP + Phosphoenolpyruvate (R00200, EC 2.7.1.40). Catalysed by pyruvate kinase: Sdiek1_0615.
* Pyruvate <=> Acetyl-CoA. 2 Reduced ferredoxin + Acetyl-CoA + CO2 + 2 H+ <=> 2 Oxidized ferredoxin + Pyruvate + CoA (R01196, EC 1.2.7.1, 1.2.7.11). Catalysed by 2-oxoglutarate/2-oxoacid ferredoxin oxidoreductase subunit alpha: Sdiek1_1491; 2-oxoglutarate/2-oxoacid ferredoxin oxidoreductase subunit beta: Sdiek1_1492; pyruvate-ferredoxin/flavodoxin oxidoreductase: Sdiek1_2447.
* 4-Coumarate <=> 4-Hydroxystyrene. 4-Coumarate <=> 4-Hydroxystyrene + CO2 (R02952, EC 4.1.1.102). Catalysed by flavin prenyltransferase: Sdiek1_1713.
* L-Tyrosine <=> 3-(4-Hydroxyphenyl)pyruvate. L-Tyrosine + 2-Oxoglutarate <=> 3-(4-Hydroxyphenyl)pyruvate + L-Glutamate (R00734, EC 2.6.1.1, 2.6.1.9). Catalysed by aspartate aminotransferase: Sdiek1_1701; histidinol-phosphate aminotransferase: Sdiek1_0247.
* Dimethylallyl diphosphate <=> tRNA containing 6-isopentenyladenosine. Dimethylallyl diphosphate + tRNA adenine <=> Diphosphate + tRNA containing 6-isopentenyladenosine (R01122, EC 2.5.1.75). Catalysed by tRNA dimethylallyltransferase: Sdiek1_0187.
* Dimethylallyl diphosphate <=> 1-Hydroxy-2-methyl-2-butenyl 4-diphosphate. Dimethylallyl diphosphate + 2 Oxidized ferredoxin + H2O <=> 1-Hydroxy-2-methyl-2-butenyl 4-diphosphate + 2 Reduced ferredoxin + 2 H+ (R08210, EC 1.17.7.4). Catalysed by 4-hydroxy-3-methylbut-2-en-1-yl diphosphate reductase: Sdiek1_0733.
* Chorismate <=> 3-[(1-Carboxyvinyl)oxy]benzoate. Chorismate <=> 3-[(1-Carboxyvinyl)oxy]benzoate + H2O (R10666, EC 4.2.1.151). Catalysed by chorismate dehydratase: Sdiek1_2879.
* 3-[(1-Carboxyvinyl)oxy]benzoate <=> 6-Amino-6-deoxyfutalosine. S-Adenosyl-L-methionine + 3-[(1-Carboxyvinyl)oxy]benzoate + H2O <=> 6-Amino-6-deoxyfutalosine + L-Methionine + HCO3- (R10667, EC 2.5.1.120). Catalysed by aminodeoxyfutalosine synthase: Sdiek1_2175.
* 6-Amino-6-deoxyfutalosine <=> Dehypoxanthine futalosine. 6-Amino-6-deoxyfutalosine + H2O <=> Dehypoxanthine futalosine + Adenine (R10668, EC 3.2.2.30). Catalysed by adenosylhomocysteine/aminodeoxyfutalosine nucleosidase: Sdiek1_0641.
* Dehypoxanthine futalosine <=> Cyclic dehypoxanthine futalosine. Dehypoxanthine futalosine + S-Adenosyl-L-methionine <=> Cyclic dehypoxanthine futalosine + 5'-Deoxyadenosine + L-Methionine (R08588, EC 1.21.98.1). Catalysed by cyclic dehypoxanthinyl futalosine synthase: Sdiek1_1183.
* Cyclic dehypoxanthine futalosine <=> 1,4-Dihydroxy-6-naphthoate. Cyclic dehypoxanthine futalosine <=> 1,4-Dihydroxy-6-naphthoate + Glycerone (R08589, EC 4.1.99.29). Catalysed by 5,8-dihydroxy-2-naphthoate synthase: Sdiek1_2919.
* 6-Amino-6-deoxyfutalosine <=> Futalosine. 6-Amino-6-deoxyfutalosine + H2O <=> Futalosine + Ammonia (R10695, EC 3.5.4.40). Catalysed by aminodeoxyfutalosine deaminase: Sdiek1_0338.
* 2-Oxoglutarate <=> Succinyl-CoA. 2 Reduced ferredoxin + Succinyl-CoA + CO2 + 2 H+ <=> 2 Oxidized ferredoxin + 2-Oxoglutarate + CoA (R01197, EC 1.2.7.11, 1.2.7.3). Catalysed by 2-oxoglutarate/2-oxoacid ferredoxin oxidoreductase subunit alpha: Sdiek1_1491; 2-oxoglutarate/2-oxoacid ferredoxin oxidoreductase subunit beta: Sdiek1_1492; 2-oxoglutarate ferredoxin oxidoreductase subunit delta: Sdiek1_1490; 2-oxoglutarate ferredoxin oxidoreductase subunit gamma: Sdiek1_1493.
* L-Glutamate <=> 2-Oxoglutarate. 2 L-Glutamate + NADP+ <=> L-Glutamine + 2-Oxoglutarate + NADPH + H+ (R00114, EC 1.4.1.13). Catalysed by glutamate synthase (NADPH) large chain: Sdiek1_0644; glutamate synthase (NADPH) small chain: Sdiek1_0645, Sdiek1_1363, Sdiek1_1700.
* L-Glutamate <=> L-Glutamyl 5-phosphate. ATP + L-Glutamate <=> ADP + L-Glutamyl 5-phosphate (R00239, EC 2.7.2.11). Catalysed by glutamate 5-kinase: Sdiek1_0619.
* L-Glutamate <=> N-Acetyl-L-glutamate. Acetyl-CoA + L-Glutamate <=> CoA + N-Acetyl-L-glutamate (R00259, EC 2.3.1.1). Catalysed by amino-acid N-acetyltransferase: Sdiek1_0801; glutamate N-acetyltransferase / amino-acid N-acetyltransferase: Sdiek1_2074.
* N-Acetyl-L-glutamate <=> N-Acetyl-L-glutamate 5-phosphate. ATP + N-Acetyl-L-glutamate <=> ADP + N-Acetyl-L-glutamate 5-phosphate (R02649, EC 2.7.2.8). Catalysed by acetylglutamate kinase: Sdiek1_1795.
* Uroporphyrinogen I <=> Coproporphyrinogen I. Uroporphyrinogen I <=> Coproporphyrinogen I + 4 CO2 (R04972, EC 4.1.1.37). Catalysed by uroporphyrinogen decarboxylase: Sdiek1_0368.
* Heme <=> Biliverdin-IX-delta. Heme + 3 Reduced acceptor + 3 Oxygen <=> Biliverdin-IX-delta + CO + Fe2+ + 3 Acceptor + 3 H2O (R11816, EC 1.14.99.58). Catalysed by heme oxygenase (biliverdin-IX-beta and delta-forming): Sdiek1_0665.
* 3-Phospho-D-glycerate <=> 3-Phospho-D-glyceroyl phosphate. ATP + 3-Phospho-D-glycerate <=> ADP + 3-Phospho-D-glyceroyl phosphate (R01512, EC 2.7.2.3). Catalysed by phosphoglycerate kinase: Sdiek1_0533.
* 3-Phospho-D-glycerate <=> 3-Phosphonooxypyruvate. 3-Phospho-D-glycerate + NAD+ <=> 3-Phosphonooxypyruvate + NADH + H+ (R01513, EC 1.1.1.95). Catalysed by D-3-phosphoglycerate dehydrogenase / 2-oxoglutarate reductase: Sdiek1_0736.
* L-Serine <=> Pyruvate. L-Serine <=> Pyruvate + Ammonia (R00220, EC 4.3.1.17, 4.3.1.19). Catalysed by L-serine dehydratase: Sdiek1_1212; threonine dehydratase: Sdiek1_1665.
* L-Serine <=> O-Phospho-L-serine. O-Phospho-L-serine + H2O <=> L-Serine + Orthophosphate (R00582, EC 3.1.3.3). Catalysed by phosphoserine phosphatase: Sdiek1_0239.
* L-Cystathionine <=> L-Homocysteine. L-Cystathionine + H2O <=> L-Homocysteine + Ammonia + Pyruvate (R01286, EC 4.4.1.13). Catalysed by cysteine-S-conjugate beta-lyase: Sdiek1_1900.
* L-Homocysteine <=> L-Methionine. 5-Methyltetrahydrofolate + L-Homocysteine <=> Tetrahydrofolate + L-Methionine (R00946, EC 2.1.1.13). Catalysed by 5-methyltetrahydrofolate--homocysteine methyltransferase: Sdiek1_1951.
* 2-(2'-Methylthio)ethylmalic acid <=> 3-(2'-Methylthio)ethylmalic acid (R08620, EC 4.2.1.170). Catalysed by 3-isopropylmalate/(R)-2-methylmalate dehydratase large subunit: Sdiek1_0017, Sdiek1_2943.
* 2-Oxo-5-methylthiopentanoic acid <=> Homomethionine. 2-Oxo-5-methylthiopentanoic acid + L-Amino acid <=> Homomethionine + 2-Oxo acid (R08622, EC 2.6.1.-). Catalysed by branched-chain amino acid aminotransferase: Sdiek1_0214.
* L-Homocysteine <=> L-Methionine. 5-Methyltetrahydropteroyltri-L-glutamate + L-Homocysteine <=> Tetrahydropteroyltri-L-glutamate + L-Methionine (R04405, EC 2.1.1.14). Catalysed by 5-methyltetrahydropteroyltriglutamate--homocysteine methyltransferase: Sdiek1_1162.
* L-Homocysteine <=> L-Methionine. S-Methyl-L-methionine + L-Homocysteine <=> 2 L-Methionine (R11063, EC 2.1.1.10). Catalysed by homocysteine S-methyltransferase: Sdiek1_1294.
* D-Glycerate <=> 2-Phospho-D-glycerate. D-Glycerate + ATP <=> 2-Phospho-D-glycerate + ADP (R08572, EC 2.7.1.165). Catalysed by glycerate 2-kinase: Sdiek1_2937.
* 2-Phospho-D-glycerate <=> Phosphoenolpyruvate. 2-Phospho-D-glycerate <=> Phosphoenolpyruvate + H2O (R00658, EC 4.2.1.11). Catalysed by enolase 1/2/3: Sdiek1_2917.
* 2-Phospho-D-glycerate <=> 3-Phospho-D-glycerate (R01518, EC 5.4.2.12). Catalysed by 2,3-bisphosphoglycerate-independent phosphoglycerate mutase: Sdiek1_2350.
* Ammonia <=> L-Glutamine. L-Glutamine + H2O <=> L-Glutamate + Ammonia (R00256, EC 3.5.1.2, 6.3.5.5). Catalysed by carbamoyl-phosphate synthase large subunit: Sdiek1_0224; carbamoyl-phosphate synthase small subunit: Sdiek1_2485; phosphoribosylformylglycinamidine synthase subunit PurQ / glutaminase: Sdiek1_1855.
* L-Proline <=> (S)-1-Pyrroline-5-carboxylate. L-Proline + NAD+ <=> (S)-1-Pyrroline-5-carboxylate + NADH + H+ (R01248, EC 1.5.1.2). Catalysed by pyrroline-5-carboxylate reductase: Sdiek1_2227.
* L-Proline <=> (S)-1-Pyrroline-5-carboxylate. L-Proline + NADP+ <=> (S)-1-Pyrroline-5-carboxylate + NADPH + H+ (R01251, EC 1.5.1.2). Catalysed by pyrroline-5-carboxylate reductase: Sdiek1_2227.
* Links D-Glyceraldehyde and D-Glycerate. D-Glyceraldehyde + NAD+ + H2O <=> D-Glycerate + NADH + H+ (R01752, EC 1.2.1.3). Catalysed by aldehyde dehydrogenase (NAD+): Sdiek1_0186.
* CDP-diacylglycerol <=> Phosphatidylserine. CDP-diacylglycerol + L-Serine <=> CMP + Phosphatidylserine (R01800, EC 2.7.8.8). Catalysed by CDP-diacylglycerol---serine O-phosphatidyltransferase: Sdiek1_2282.
* Phosphatidylserine <=> Phosphatidylethanolamine. Phosphatidylserine <=> Phosphatidylethanolamine + CO2 (R02055, EC 4.1.1.65). Catalysed by phosphatidylserine decarboxylase: Sdiek1_0906, Sdiek1_2283.
* Phosphatidate <=> CDP-diacylglycerol. CTP + Phosphatidate <=> Diphosphate + CDP-diacylglycerol (R01799, EC 2.7.7.41). Catalysed by phosphatidate cytidylyltransferase: Sdiek1_2934.
* Phosphatidate <=> 1-Acyl-sn-glycerol 3-phosphate. Phosphatidate + CoA <=> 1-Acyl-sn-glycerol 3-phosphate + Acyl-CoA (R02241, EC 2.3.1.51). Catalysed by 1-acyl-sn-glycerol-3-phosphate acyltransferase: Sdiek1_1857.
* 1,2-Diacyl-sn-glycerol <=> Phosphatidate. ATP + 1,2-Diacyl-sn-glycerol <=> ADP + Phosphatidate (R02240, EC 2.7.1.107). Catalysed by diacylglycerol kinase (ATP): Sdiek1_0126.
* Phosphatidylcholine <=> (9Z,12Z,15Z)-Octadecatrienoic acid. Phosphatidylcholine + H2O <=> 1-Acyl-sn-glycero-3-phosphocholine + (9Z,12Z,15Z)-Octadecatrienoic acid (R07859, EC 3.1.1.4). Catalysed by phospholipase A1/A2: Sdiek1_2949.
* Phosphatidylcholine <=> (9Z,12Z,15Z)-Octadecatrienoic acid. Phosphatidylcholine + H2O <=> 2-Acyl-sn-glycero-3-phosphocholine + (9Z,12Z,15Z)-Octadecatrienoic acid (R07860, EC 3.1.1.32). Catalysed by phospholipase A1/A2: Sdiek1_2949.
* ADP <=> ATP. ATP + NDP <=> ADP + Nucleoside triphosphate (R00331, EC 2.7.4.6). Catalysed by nucleoside-diphosphate kinase: Sdiek1_0257.
* L-Glutamate 5-semialdehyde <=> L-Glutamyl 5-phosphate. L-Glutamate 5-semialdehyde + Orthophosphate + NADP+ <=> L-Glutamyl 5-phosphate + NADPH + H+ (R03313, EC 1.2.1.41). Catalysed by glutamate-5-semialdehyde dehydrogenase: Sdiek1_1675.
* N-Acetyl-L-glutamate 5-semialdehyde <=> N-Acetyl-L-glutamate 5-phosphate. N-Acetyl-L-glutamate 5-semialdehyde + Orthophosphate + NADP+ <=> N-Acetyl-L-glutamate 5-phosphate + NADPH + H+ (R03443, EC 1.2.1.38). Catalysed by N-acetyl-gamma-glutamyl-phosphate reductase: Sdiek1_0232.
* sn-Glycerol 3-phosphate <=> Glycerone phosphate. sn-Glycerol 3-phosphate + NAD+ <=> Glycerone phosphate + NADH + H+ (R00842, EC 1.1.1.94). Catalysed by glycerol-3-phosphate dehydrogenase (NAD(P)+): Sdiek1_1447.
* sn-Glycerol 3-phosphate <=> Glycerone phosphate. sn-Glycerol 3-phosphate + NADP+ <=> Glycerone phosphate + NADPH + H+ (R00844, EC 1.1.1.94). Catalysed by glycerol-3-phosphate dehydrogenase (NAD(P)+): Sdiek1_1447.
* sn-Glycerol 3-phosphate <=> 1-Acyl-sn-glycerol 3-phosphate. Acyl phosphate + sn-Glycerol 3-phosphate <=> 1-Acyl-sn-glycerol 3-phosphate + Orthophosphate (R12241, EC 2.3.1.275). Catalysed by acyl phosphate:glycerol-3-phosphate acyltransferase: Sdiek1_0275.
* D-Ribulose 5-phosphate <=> D-Xylulose 5-phosphate (R01529, EC 5.1.3.1). Catalysed by ribulose-phosphate 3-epimerase: Sdiek1_2072.
* 2-Polyprenyl-6-methoxy-1,4-benzoquinone <=> 2-Polyprenyl-3-methyl-6-methoxy-1,4-benzoquinone. 2-Polyprenyl-6-methoxy-1,4-benzoquinone + S-Adenosyl-L-methionine <=> 2-Polyprenyl-3-methyl-6-methoxy-1,4-benzoquinone + S-Adenosyl-L-homocysteine (R08774). Catalysed by demethylmenaquinone methyltransferase / 2-methoxy-6-polyprenyl-1,4-benzoquinol methylase: Sdiek1_0323.
* D-Fructose 1,6-bisphosphate <=> Glycerone phosphate + D-Glyceraldehyde 3-phosphate (R01068, EC 4.1.2.13). Catalysed by fructose-bisphosphate aldolase, class II: Sdiek1_1783.
* D-Glyceraldehyde 3-phosphate <=> Glycerone phosphate (R01015, EC 5.3.1.1). Catalysed by triosephosphate isomerase (TIM): Sdiek1_0534.
* D-Glyceraldehyde 3-phosphate <=> 3-Phospho-D-glyceroyl phosphate. D-Glyceraldehyde 3-phosphate + Orthophosphate + NAD+ <=> 3-Phospho-D-glyceroyl phosphate + NADH + H+ (R01061, EC 1.2.1.12). Catalysed by glyceraldehyde 3-phosphate dehydrogenase (phosphorylating): Sdiek1_0532.
* D-Glyceraldehyde 3-phosphate + D-Fructose 6-phosphate <=> D-Erythrose 4-phosphate + D-Xylulose 5-phosphate. D-Fructose 6-phosphate + D-Glyceraldehyde 3-phosphate <=> D-Erythrose 4-phosphate + D-Xylulose 5-phosphate (R01067, EC 2.2.1.1). Catalysed by transketolase: Sdiek1_2494.
* D-Glyceraldehyde 3-phosphate + Sedoheptulose 7-phosphate <=> D-Xylulose 5-phosphate + D-Ribose 5-phosphate. Sedoheptulose 7-phosphate + D-Glyceraldehyde 3-phosphate <=> D-Ribose 5-phosphate + D-Xylulose 5-phosphate (R01641, EC 2.2.1.1). Catalysed by transketolase: Sdiek1_2494.
* D-Ribose 5-phosphate <=> 5-Phospho-alpha-D-ribose 1-diphosphate. ATP + D-Ribose 5-phosphate <=> AMP + 5-Phospho-alpha-D-ribose 1-diphosphate (R01049, EC 2.7.6.1). Catalysed by ribose-phosphate pyrophosphokinase: Sdiek1_0356.
* D-Ribose 5-phosphate <=> D-Ribulose 5-phosphate (R01056, EC 5.3.1.6). Catalysed by ribose 5-phosphate isomerase B: Sdiek1_1175.
* D-Glyceraldehyde 3-phosphate + Sedoheptulose 7-phosphate <=> D-Erythrose 4-phosphate + D-Fructose 6-phosphate. Sedoheptulose 7-phosphate + D-Glyceraldehyde 3-phosphate <=> D-Erythrose 4-phosphate + D-Fructose 6-phosphate (R08575, EC 2.2.1.2). Catalysed by transaldolase: Sdiek1_0240.
* D-Fructose 6-phosphate <=> D-Fructose 1,6-bisphosphate. D-Fructose 1,6-bisphosphate + H2O <=> D-Fructose 6-phosphate + Orthophosphate (R00762, EC 3.1.3.11). Catalysed by fructose-1,6-bisphosphatase I: Sdiek1_0810.
* L-2-Aminoadipate <=> 2-Oxoadipate. L-2-Aminoadipate + 2-Oxoglutarate <=> 2-Oxoadipate + L-Glutamate (R01939, EC 2.6.1.39). Catalysed by 2-aminoadipate transaminase: Sdiek1_2110.
* Indole <=> L-Tryptophan. L-Serine + Indole <=> L-Tryptophan + H2O (R00674, EC 4.2.1.20). Catalysed by tryptophan synthase alpha chain: Sdiek1_0514; tryptophan synthase beta chain: Sdiek1_1172, Sdiek1_2176.
* Urea <=> Urea-1-carboxylate. ATP + Urea + HCO3- <=> ADP + Orthophosphate + Urea-1-carboxylate (R00774, EC 6.3.4.6). Catalysed by urea/guanidine carboxylase: Sdiek1_2737.
* Urea-1-carboxylate <=> CO2. Urea-1-carboxylate + H2O <=> 2 CO2 + 2 Ammonia (R00005, EC 3.5.1.54). Catalysed by allophanate hydrolase: Sdiek1_2735.
* L-Arginine <=> Agmatine. L-Arginine <=> Agmatine + CO2 (R00566, EC 4.1.1.19). Catalysed by arginine decarboxylase: Sdiek1_1709.
* Agmatine <=> N-Carbamoylputrescine. Agmatine + H2O <=> N-Carbamoylputrescine + Ammonia (R01416, EC 3.5.3.12). Catalysed by agmatine deiminase: Sdiek1_2043.
* Agmatine <=> N1-[(S)-3-amino-3-carboxypropyl]agmatine. N1-[(S)-3-amino-3-carboxypropyl]agmatine + NADP+ + H2O <=> Agmatine + L-Aspartate 4-semialdehyde + NADPH + H+ (R13291, EC 1.5.1.55). Catalysed by carboxyaminopropylagmatine dehydrogenase: Sdiek1_2756.
* N1-[(S)-3-amino-3-carboxypropyl]agmatine <=> N1-(3-Aminopropyl)agmatine. N1-[(S)-3-amino-3-carboxypropyl]agmatine <=> N1-(3-Aminopropyl)agmatine + CO2 (R13284, EC 4.1.1.127). Catalysed by carboxyaminopropylagmatine decarboxylase: Sdiek1_2752.
* Prephenate <=> 3-(4-Hydroxyphenyl)pyruvate. Prephenate + NAD+ <=> 3-(4-Hydroxyphenyl)pyruvate + CO2 + NADH + H+ (R01728, EC 1.3.1.12). Catalysed by prephenate dehydrogenase: Sdiek1_0268.
* Isocitrate <=> Oxalosuccinate. Isocitrate + NADP+ <=> Oxalosuccinate + NADPH + H+ (R01899, EC 1.1.1.42). Catalysed by isocitrate dehydrogenase: Sdiek1_1486.
* Oxalosuccinate <=> 2-Oxoglutarate. Oxalosuccinate <=> 2-Oxoglutarate + CO2 (R00268, EC 1.1.1.42). Catalysed by isocitrate dehydrogenase: Sdiek1_1486.
* (S)-Malate <=> Oxaloacetate. (S)-Malate + Quinone <=> Oxaloacetate + Hydroquinone (R00361, EC 1.1.5.4). Catalysed by malate dehydrogenase (quinone): Sdiek1_0608.
* (S)-Malate <=> Fumarate. (S)-Malate <=> Fumarate + H2O (R01082, EC 4.2.1.2). Catalysed by fumarate hydratase subunit alpha: Sdiek1_1726; fumarate hydratase subunit beta: Sdiek1_1725; fumarate hydratase, class II: Sdiek1_1501.
* D-Glucose 1-phosphate <=> alpha-D-Glucose 6-phosphate (R00959, EC 5.4.2.2). Catalysed by phosphomannomutase / phosphoglucomutase: Sdiek1_2307.
* alpha-D-Glucose 6-phosphate <=> beta-D-Glucose 6-phosphate (R02739, EC 5.1.3.15, 5.3.1.9). Catalysed by glucose-6-phosphate 1-epimerase: Sdiek1_1457; glucose-6-phosphate isomerase: Sdiek1_1463.
* alpha-D-Glucose 6-phosphate <=> beta-D-Fructose 6-phosphate (R02740, EC 5.3.1.9). Catalysed by glucose-6-phosphate isomerase: Sdiek1_1463.
* alpha-D-Glucose 6-phosphate <=> D-Fructose 6-phosphate (R13199, EC 5.3.1.9). Catalysed by glucose-6-phosphate isomerase: Sdiek1_1463.
* D-Glucose 1-phosphate <=> D-Glucose 6-phosphate (R08639, EC 5.4.2.2). Catalysed by phosphomannomutase / phosphoglucomutase: Sdiek1_2307.
* D-Glucose 6-phosphate <=> D-Fructose 6-phosphate (R00771, EC 5.3.1.9). Catalysed by glucose-6-phosphate isomerase: Sdiek1_1463.
* 1D-myo-Inositol 3-phosphate <=> myo-Inositol. 1D-myo-Inositol 3-phosphate + H2O <=> myo-Inositol + Orthophosphate (R01187, EC 3.1.3.25). Catalysed by myo-inositol-1(or 4)-monophosphatase: Sdiek1_0646.
* L-Homoserine <=> O-Succinyl-L-homoserine. Succinyl-CoA + L-Homoserine <=> CoA + O-Succinyl-L-homoserine (R01777, EC 2.3.1.46). Catalysed by homoserine O-acetyltransferase/O-succinyltransferase: Sdiek1_0598.
* Succinate <=> Succinyl-CoA. ATP + Succinate + CoA <=> ADP + Orthophosphate + Succinyl-CoA (R00405, EC 6.2.1.5). Catalysed by succinyl-CoA synthetase alpha subunit: Sdiek1_1489; succinyl-CoA synthetase beta subunit: Sdiek1_1488.
* Succinate <=> Fumarate. Quinone + Succinate <=> Hydroquinone + Fumarate (R02164, EC 1.3.5.1). Catalysed by succinate dehydrogenase flavoprotein subunit: Sdiek1_0506; succinate dehydrogenase iron-sulfur subunit: Sdiek1_0827; succinate dehydrogenase cytochrome b subunit: Sdiek1_0828, Sdiek1_1388; succinate dehydrogenase iron-sulfur subunit: Sdiek1_0507; succinate dehydrogenase subunit C: Sdiek1_0505.
* L-Threonine <=> 2-Oxobutanoate. L-Threonine <=> 2-Oxobutanoate + Ammonia (R00996, EC 4.3.1.19). Catalysed by threonine dehydratase: Sdiek1_1665.
* Fe-coproporphyrin III <=> Coproporphyrin III. Fe-coproporphyrin III + 2 H+ <=> Coproporphyrin III + Fe2+ (R11329, EC 4.99.1.9). Catalysed by protoporphyrin/coproporphyrin ferrochelatase: Sdiek1_2140.
* Aminofructose 6-phosphate <=> Iminoerythrose 4-phosphate. Aminofructose 6-phosphate + D-Ribose 5-phosphate <=> Iminoerythrose 4-phosphate + Sedoheptulose 7-phosphate (R06590, EC 2.2.1.1). Catalysed by transketolase: Sdiek1_2494.
* AMP <=> ADP. ATP + AMP <=> 2 ADP (R00127, EC 2.7.4.3). Catalysed by adenylate kinase: Sdiek1_0786.
* IMP <=> 1-(5'-Phosphoribosyl)-5-formamido-4-imidazolecarboxamide. IMP + H2O <=> 1-(5'-Phosphoribosyl)-5-formamido-4-imidazolecarboxamide (R01127, EC 3.5.4.10). Catalysed by phosphoribosylaminoimidazolecarboxamide formyltransferase / IMP cyclohydrolase: Sdiek1_1895.
* IMP <=> Xanthosine 5'-phosphate. IMP + NAD+ + H2O <=> Xanthosine 5'-phosphate + NADH + H+ (R01130, EC 1.1.1.205). Catalysed by IMP dehydrogenase: Sdiek1_0597.
* Xanthosine 5'-phosphate <=> Xanthine. Xanthosine 5'-phosphate + Diphosphate <=> Xanthine + 5-Phospho-alpha-D-ribose 1-diphosphate (R02142, EC 2.4.2.22). Catalysed by xanthine phosphoribosyltransferase: Sdiek1_2173.
* Xanthosine 5'-phosphate <=> Xanthosine. Xanthosine 5'-phosphate + H2O <=> Xanthosine + Orthophosphate (R02719, EC 3.1.3.5). Catalysed by 5'/3'-nucleotidase: Sdiek1_0229.
* Xanthosine <=> Xanthine. Xanthosine + Orthophosphate <=> Xanthine + alpha-D-Ribose 1-phosphate (R02297, EC 2.4.2.1). Catalysed by purine/pyrimidine-nucleoside phosphorylase: Sdiek1_1968.
* L-Asparagine <=> L-Aspartate. L-Asparagine + H2O <=> L-Aspartate + Ammonia (R00485, EC 3.5.1.1). Catalysed by L-asparaginase: Sdiek1_0551, Sdiek1_2594.
* Sulfate <=> Adenylyl sulfate. ATP + Sulfate <=> Diphosphate + Adenylyl sulfate (R00529, EC 2.7.7.4). Catalysed by sulfate adenylyltransferase subunit 1: Sdiek1_2862; sulfate adenylyltransferase subunit 2: Sdiek1_2861; sulfate adenylyltransferase: Sdiek1_2214.
* (S)-Lactate <=> Pyruvate. (S)-Lactate + NAD+ <=> Pyruvate + NADH + H+ (R00703, EC 1.1.1.27). Catalysed by L-lactate dehydrogenase: Sdiek1_0394.
* 5-Phosphoribosylamine <=> 5-Phospho-alpha-D-ribose 1-diphosphate. 5-Phosphoribosylamine + Diphosphate + L-Glutamate <=> L-Glutamine + 5-Phospho-alpha-D-ribose 1-diphosphate + H2O (R01072, EC 2.4.2.14). Catalysed by amidophosphoribosyltransferase: Sdiek1_0208.
* L-Leucine <=> 4-Methyl-2-oxopentanoate. L-Leucine + 2-Oxoglutarate <=> 4-Methyl-2-oxopentanoate + L-Glutamate (R01090, EC 2.6.1.42). Catalysed by branched-chain amino acid aminotransferase: Sdiek1_0214.
* Apo-[acyl-carrier protein] <=> Acyl-carrier protein. CoA + Apo-[acyl-carrier protein] <=> Adenosine 3',5'-bisphosphate + Acyl-carrier protein (R01625, EC 2.7.8.7). Catalysed by holo-[acyl-carrier protein] synthase: Sdiek1_1218.
* N-Acetylornithine <=> N-Acetyl-L-glutamate 5-semialdehyde. N-Acetylornithine + 2-Oxoglutarate <=> N-Acetyl-L-glutamate 5-semialdehyde + L-Glutamate (R02283, EC 2.6.1.11). Catalysed by acetylornithine/N-succinyldiaminopimelate aminotransferase: Sdiek1_1215.
* 5-Phosphoribosylamine <=> 5'-Phosphoribosylglycinamide. ATP + 5-Phosphoribosylamine + Glycine <=> ADP + Orthophosphate + 5'-Phosphoribosylglycinamide (R04144, EC 6.3.4.13). Catalysed by phosphoribosylamine---glycine ligase: Sdiek1_0718.
* 5'-Phosphoribosylglycinamide <=> 5'-Phosphoribosyl-N-formylglycinamide. 10-Formyltetrahydrofolate + 5'-Phosphoribosylglycinamide <=> Tetrahydrofolate + 5'-Phosphoribosyl-N-formylglycinamide (R04325, EC 2.1.2.2). Catalysed by phosphoribosylglycinamide formyltransferase 1: Sdiek1_2779.
* 5'-Phosphoribosyl-N-formylglycinamide <=> 2-(Formamido)-N1-(5'-phosphoribosyl)acetamidine. ATP + 5'-Phosphoribosyl-N-formylglycinamide + L-Glutamine + H2O <=> ADP + Orthophosphate + 2-(Formamido)-N1-(5'-phosphoribosyl)acetamidine + L-Glutamate (R04463, EC 6.3.5.3). Catalysed by phosphoribosylformylglycinamidine synthase subunit PurS: Sdiek1_1854; phosphoribosylformylglycinamidine synthase subunit PurQ / glutaminase: Sdiek1_1855; phosphoribosylformylglycinamidine synthase subunit PurL: Sdiek1_1906, Sdiek1_1907.
* 2-(Formamido)-N1-(5'-phosphoribosyl)acetamidine <=> Aminoimidazole ribotide. ATP + 2-(Formamido)-N1-(5'-phosphoribosyl)acetamidine <=> ADP + Orthophosphate + Aminoimidazole ribotide (R04208, EC 6.3.3.1). Catalysed by phosphoribosylformylglycinamidine cyclo-ligase: Sdiek1_0103.
* 5-Carboxyamino-1-(5-phospho-D-ribosyl)imidazole <=> 1-(5-Phospho-D-ribosyl)-5-amino-4-imidazolecarboxylate (R07405, EC 5.4.99.18). Catalysed by 5-(carboxyamino)imidazole ribonucleotide mutase: Sdiek1_2123.
* 1-(5-Phospho-D-ribosyl)-5-amino-4-imidazolecarboxylate <=> 1-(5'-Phosphoribosyl)-5-amino-4-(N-succinocarboxamide)-imidazole. ATP + 1-(5-Phospho-D-ribosyl)-5-amino-4-imidazolecarboxylate + L-Aspartate <=> ADP + Orthophosphate + 1-(5'-Phosphoribosyl)-5-amino-4-(N-succinocarboxamide)-imidazole (R04591, EC 6.3.2.6). Catalysed by phosphoribosylaminoimidazole-succinocarboxamide synthase: Sdiek1_1853.
* 1-(5'-Phosphoribosyl)-5-amino-4-(N-succinocarboxamide)-imidazole <=> 1-(5'-Phosphoribosyl)-5-amino-4-imidazolecarboxamide. 1-(5'-Phosphoribosyl)-5-amino-4-(N-succinocarboxamide)-imidazole <=> Fumarate + 1-(5'-Phosphoribosyl)-5-amino-4-imidazolecarboxamide (R04559, EC 4.3.2.2). Catalysed by adenylosuccinate lyase: Sdiek1_0088.
* 1-(5'-Phosphoribosyl)-5-amino-4-imidazolecarboxamide <=> 1-(5'-Phosphoribosyl)-5-formamido-4-imidazolecarboxamide. 10-Formyltetrahydrofolate + 1-(5'-Phosphoribosyl)-5-amino-4-imidazolecarboxamide <=> Tetrahydrofolate + 1-(5'-Phosphoribosyl)-5-formamido-4-imidazolecarboxamide (R04560, EC 2.1.2.3). Catalysed by phosphoribosylaminoimidazolecarboxamide formyltransferase / IMP cyclohydrolase: Sdiek1_1895.
* 5'-Phosphoribosylglycinamide <=> 5'-Phosphoribosyl-N-formylglycinamide. Formate + ATP + 5'-Phosphoribosylglycinamide <=> ADP + Orthophosphate + 5'-Phosphoribosyl-N-formylglycinamide (R06974, EC 6.3.1.21). Catalysed by phosphoribosylglycinamide formyltransferase 2: Sdiek1_2464.
* 2-Octaprenyl-6-methoxy-1,4-benzoquinone <=> 2-Octaprenyl-3-methyl-6-methoxy-1,4-benzoquinone. 2-Octaprenyl-6-methoxy-1,4-benzoquinone + S-Adenosyl-L-methionine <=> 2-Octaprenyl-3-methyl-6-methoxy-1,4-benzoquinone + S-Adenosyl-L-homocysteine (R04990). Catalysed by demethylmenaquinone methyltransferase / 2-methoxy-6-polyprenyl-1,4-benzoquinol methylase: Sdiek1_0323.
* UDP-glucose <=> D-Glucose 1-phosphate. UTP + D-Glucose 1-phosphate <=> Diphosphate + UDP-glucose (R00289, EC 2.7.7.9). Catalysed by UTP--glucose-1-phosphate uridylyltransferase: Sdiek1_0077.

Other genes on the map:
* Sdiek1_0260: Phosphate acyltransferase [K03621; EC 2.3.1.274]
* Sdiek1_2047: N-carbamoyl-D-amino acid hydrolase [K12251; EC 3.5.1.53]

Modules complete in this genome:
* Valine/isoleucine biosynthesis, pyruvate => valine / 2-oxobutanoate => isoleucine (M00019)
* Cysteine biosynthesis, serine => cysteine (M00021)
* Shikimate pathway, phosphoenolpyruvate + erythrose-4P => chorismate (M00022)
* Tryptophan biosynthesis, chorismate => tryptophan (M00023)
* Histidine biosynthesis, PRPP => histidine (M00026)
* Pantothenate biosynthesis, valine/L-aspartate => pantothenate (M00119)
* Threonine biosynthesis, aspartate => homoserine => threonine (M00018)
* Heme biosynthesis, plants and bacteria, glutamate => heme (M00121)
* Leucine biosynthesis, 2-oxoisovalerate => 2-oxoisocaproate (M00432)
* Siroheme biosynthesis, glutamyl-tRNA => siroheme (M00846)
* dTDP-L-Rha biosynthesis, Glc-1P => dTDP-L-Rha (M00793)

Related pathways:
* Glycolysis / Gluconeogenesis; Citrate cycle (TCA cycle); Pentose phosphate pathway; Mycolic acid biosynthesis; Ubiquinone and other terpenoid-quinone biosynthesis; Arginine biosynthesis; Purine metabolism; Alanine, aspartate and glutamate metabolism; Glycine, serine and threonine metabolism; Monobactam biosynthesis; Cysteine and methionine metabolism; Valine, leucine and isoleucine degradation; Valine, leucine and isoleucine biosynthesis; Lysine biosynthesis; Carbapenem biosynthesis; Histidine metabolism; Tryptophan metabolism; Phenylalanine, tyrosine and tryptophan biosynthesis; Novobiocin biosynthesis; Cyanoamino acid metabolism; Starch and sucrose metabolism; Streptomycin biosynthesis; Polyketide sugar unit biosynthesis; Acarbose and validamycin biosynthesis; Glycerophospholipid metabolism; alpha-Linolenic acid metabolism; Glyoxylate and dicarboxylate metabolism; Butanoate metabolism; Riboflavin metabolism; Pantothenate and CoA biosynthesis; Porphyrin metabolism; Terpenoid backbone biosynthesis; Biosynthesis of various plant secondary metabolites
